De Novo Triacylglycerol Biosynthesis TG(20:3(5Z,8Z,11Z)/20:2(11Z,14Z)/22:1(13Z)) (SMP0034894, PW035796)

Organism: Homo sapiens
Category: Metabolic

Description
A triglyceride (TG, triacylglycerol, TAG, or triacylglyceride) is an ester derived from glycerol and three fatty acids. Triglycerides are the main constituents of body fat in humans and other animals, as well as vegetable fat. They are also present in the blood to enable the bidirectional transference of adipose fat and blood glucose from the liver, and are a major component of human skin oils. (Wikipedia) De novo biosynthesis of triglycerides is also known as the phosphatidic acid pathway, and it is mainly associated with the liver and adipose tissue. All membrane-localized enzymes are coloured dark green in the image. First, dihydroxyacetone phosphate (or glycerone phosphate) from glycolysis is used by the cytosolic enzyme glycerol-3-phosphate dehydrogenase [NAD(+)] to synthesize sn-glycerol 3-phosphate. Second, the mitochondrial outer membrane enzyme glycerol-3-phosphate acyltransferase esterifies an acyl-group to the sn-1 position of sn-glycerol 3-phosphate to form 1-acyl-sn-glycerol 3-phosphate (lysophosphatidic acid or LPA). The next three steps are localized to the endoplasmic reticulum membrane. The enzyme 1-acyl-sn-glycerol-3-phosphate acyltransferase converts LPA into phosphatidic acid (1,2-diacyl-sn-glycerol 3-phosphate) by esterifying an acyl-group to the sn-2 position of the glycerol backbone. Next, magnesium-dependent phosphatidate phosphatase catalyzes the conversion of phosphatidic acid into diacylglycerol. Last, the enzyme diacylglycerol O-acyltransferase synthesizes triacylglycerol from diacylglycerol and a fatty acyl-CoA.

Proteins
Glycerol-3-phosphate acyltransferase 1, mitochondrial (GPAM, Q9HCL2); Glycerol-3-phosphate dehydrogenase [NAD(+)], cytoplasmic (GPD1, P21695); 1-acyl-sn-glycerol-3-phosphate acyltransferase alpha (AGPAT1, Q99943); Diacylglycerol O-acyltransferase 1 (DGAT1, O75907); Phosphatidate phosphatase LPIN1 (LPIN1, Q14693)

Metabolites
Coenzyme A; DG(20:3(5Z,8Z,11Z)/20:2(11Z,14Z)/0:0); Dihydroxyacetone phosphate; Eicosadienoyl-CoA; Erucoyl-CoA; Glycerol 3-phosphate; Hydrogen Ion; LPA(20:3(5Z,8Z,11Z)/0:0); Meadoyl-CoA; NAD; NADH; PA(20:3(5Z,8Z,11Z)/20:2(11Z,14Z)); Phosphate; TG(20:3(5Z,8Z,11Z)/20:2(11Z,14Z)/22:1(13Z)); Water

Reactions and transport
1. NADH + Dihydroxyacetone phosphate + Hydrogen Ion => NAD + Glycerol 3-phosphate; enzyme: Glycerol-3-phosphate dehydrogenase [NAD(+)], cytoplasmic (GPD1)
2. Meadoyl-CoA + Glycerol 3-phosphate => Coenzyme A + LPA(20:3(5Z,8Z,11Z)/0:0); enzyme: Glycerol-3-phosphate acyltransferase 1, mitochondrial (GPAM)
3. Eicosadienoyl-CoA + LPA(20:3(5Z,8Z,11Z)/0:0) => Coenzyme A + PA(20:3(5Z,8Z,11Z)/20:2(11Z,14Z)); enzyme: 1-acyl-sn-glycerol-3-phosphate acyltransferase alpha (AGPAT1)
4. Water + PA(20:3(5Z,8Z,11Z)/20:2(11Z,14Z)) => DG(20:3(5Z,8Z,11Z)/20:2(11Z,14Z)/0:0) + Phosphate; enzyme: Phosphatidate phosphatase LPIN1 (LPIN1)
5. DG(20:3(5Z,8Z,11Z)/20:2(11Z,14Z)/0:0) + Erucoyl-CoA => TG(20:3(5Z,8Z,11Z)/20:2(11Z,14Z)/22:1(13Z)) + Coenzyme A; enzyme: Diacylglycerol O-acyltransferase 1 (DGAT1)

Linked pathways
Glycolysis via Dihydroxyacetone phosphate

References
PMID 18238778, PMID 21873652, PMID 16214399, PMID 8944226, PMID 24549054, PMID 7772607, PMID 14702039, PMID 17974005